Pathway: Butanoate metabolism - Sagittula sp. P11
KEGG pathway sagu00650
Organism: Sagittula sp. P11 (Prokaryotes > Bacteria > Alphaproteobacteria > Sagittula)
Genes are placed on KEGG's reference pathway by orthology. The organism may not use every step.
Class: Metabolism > Carbohydrate metabolism

[GABA (gamma-Aminobutyrate) shunt (module M00027, partly present)]
1. L-Glutamate => 4-Aminobutanoate. Reaction R00261. No gene is listed for this step.
2. 4-Aminobutanoate <=> Succinate semialdehyde. 4-Aminobutanoate + 2-Oxoglutarate <=> Succinate semialdehyde + L-Glutamate (R01648, EC 2.6.1.19). Catalysed by 4-aminobutyrate aminotransferase / (S)-3-amino-2-methylpropionate transaminase / 5-aminovalerate transaminase: gabT (CDO87_08450).
3. Succinate semialdehyde => Succinate. Succinate semialdehyde + NAD+ + H2O <=> Succinate + NADH + H+ (R00713, EC 1.2.1.16). Catalysed by succinate-semialdehyde dehydrogenase / glutarate-semialdehyde dehydrogenase: gabD (CDO87_11000), CDO87_02655. Alternatively: Succinate semialdehyde + NADP+ + H2O <=> Succinate + NADPH + H+ (R00714, EC 1.2.1.16, 1.2.1.79). Catalysed by succinate-semialdehyde dehydrogenase / glutarate-semialdehyde dehydrogenase: gabD, CDO87_02655.

[Ketone body biosynthesis, acetyl-CoA => acetoacetate/3-hydroxybutyrate/acetone (module M00088, partly present)]
1. Acetyl-CoA <=> Acetoacetyl-CoA. 2 Acetyl-CoA <=> CoA + Acetoacetyl-CoA (R00238, EC 2.3.1.9). Catalysed by acetyl-CoA C-acetyltransferase: CDO87_09735, CDO87_14790, CDO87_06140, CDO87_13095, CDO87_04830, CDO87_03035.
2. Acetoacetyl-CoA + Acetyl-CoA => (S)-3-Hydroxy-3-methylglutaryl-CoA. Reaction R01978. No gene is listed for this step.
3. (S)-3-Hydroxy-3-methylglutaryl-CoA => Acetoacetate + Acetyl-CoA. (S)-3-Hydroxy-3-methylglutaryl-CoA <=> Acetyl-CoA + Acetoacetate (R01360, EC 4.1.3.4). Catalysed by hydroxymethylglutaryl-CoA lyase: CDO87_18820, CDO87_23420, CDO87_24200.
4. Acetoacetate <=> (R)-3-Hydroxybutanoate. (R)-3-Hydroxybutanoate + NAD+ <=> Acetoacetate + NADH + H+ (R01361, EC 1.1.1.30). Catalysed by 3-hydroxybutyrate dehydrogenase: CDO87_21185, CDO87_18220.
5. From the product of step 3: Acetoacetate => Acetone. Reaction R01366. No gene is listed for this step.

[Further reactions]
- Acetoacetate <=> Acetoacetyl-CoA. Succinyl-CoA + Acetoacetate <=> Succinate + Acetoacetyl-CoA (R00410, EC 2.8.3.5). Catalysed by 3-oxoacid CoA-transferase subunit A: CDO87_16050; 3-oxoacid CoA-transferase subunit B: CDO87_16055.
- Acetone => Methyl acetate. Acetone + NADPH + H+ + Oxygen <=> Methyl acetate + NADP+ + H2O (R10704, EC 1.14.13.226). Catalysed by acetone monooxygenase (methyl acetate-forming): CDO87_05620.
- Methyl acetate => Methanol. Methyl acetate + H2O <=> Acetate + Methanol (R10705, EC 3.1.1.114). Catalysed by methyl acetate hydrolase: CDO87_05610.
- Succinate <=> Fumarate. Quinone + Succinate <=> Hydroquinone + Fumarate (R02164, EC 1.3.5.1). Catalysed by succinate dehydrogenase flavoprotein subunit: CDO87_04360; succinate dehydrogenase iron-sulfur subunit: CDO87_04345; succinate dehydrogenase cytochrome b subunit: sdhC (CDO87_04370); succinate dehydrogenase membrane anchor subunit: sdhD (CDO87_04365).
- Pyruvate => (S)-2-Acetolactate. (S)-2-Acetolactate + CO2 <=> 2 Pyruvate (R00226, EC 2.2.1.6). Catalysed by acetolactate synthase I/II/III large subunit: CDO87_26100, CDO87_02435, CDO87_20545, CDO87_18550; acetolactate synthase I/III small subunit: CDO87_20535.
- (R)-Acetoin <=> (R,R)-Butane-2,3-diol. (R,R)-Butane-2,3-diol + NAD+ <=> (R)-Acetoin + NADH + H+ (R02946, EC 1.1.1.4). Catalysed by meso-butanediol dehydrogenase / (S,S)-butanediol dehydrogenase / diacetyl reductase: CDO87_03230.
- Diacetyl => (R)-Acetoin. (R)-Acetoin + NAD+ <=> Diacetyl + NADH + H+ (R02855, EC 1.1.1.303). Catalysed by meso-butanediol dehydrogenase / (S,S)-butanediol dehydrogenase / diacetyl reductase: CDO87_03230.
- Diacetyl => (S)-Acetoin. Diacetyl + NADH + H+ <=> (S)-Acetoin + NAD+ (R09078, EC 1.1.1.304). Catalysed by meso-butanediol dehydrogenase / (S,S)-butanediol dehydrogenase / diacetyl reductase: CDO87_03230; meso-butanediol dehydrogenase / (S,S)-butanediol dehydrogenase / diacetyl reductase: CDO87_06275.
- (S)-Acetoin <=> (S,S)-Butane-2,3-diol. (S,S)-Butane-2,3-diol + NAD+ <=> (S)-Acetoin + NADH + H+ (R03707, EC 1.1.1.76). Catalysed by meso-butanediol dehydrogenase / (S,S)-butanediol dehydrogenase / diacetyl reductase: CDO87_03230; meso-butanediol dehydrogenase / (S,S)-butanediol dehydrogenase / diacetyl reductase: CDO87_06275.
- Crotonoyl-CoA <=> (S)-3-Hydroxybutanoyl-CoA. (S)-3-Hydroxybutanoyl-CoA <=> Crotonoyl-CoA + H2O (R03026, EC 4.2.1.150, 4.2.1.17). Catalysed by short-chain-enoyl-CoA hydratase: CDO87_10470, CDO87_26450; 3-hydroxyacyl-CoA dehydrogenase / enoyl-CoA hydratase / 3-hydroxybutyryl-CoA epimerase: CDO87_14785, CDO87_06135, CDO87_03045.
- (S)-3-Hydroxybutanoyl-CoA <=> Acetoacetyl-CoA. (S)-3-Hydroxybutanoyl-CoA + NAD+ <=> Acetoacetyl-CoA + NADH + H+ (R01975, EC 1.1.1.35). Catalysed by 3-hydroxyacyl-CoA dehydrogenase / enoyl-CoA hydratase / 3-hydroxybutyryl-CoA epimerase: CDO87_14785, CDO87_06135, CDO87_03045; 3-hydroxyacyl-CoA dehydrogenase: CDO87_03655, CDO87_17760.
- (S)-3-Hydroxybutanoyl-CoA <=> Acetoacetyl-CoA. (S)-3-Hydroxybutanoyl-CoA + NADP+ <=> Acetoacetyl-CoA + NADPH + H+ (R01976, EC 1.1.1.157). Catalysed by 3-hydroxybutyryl-CoA dehydrogenase: CDO87_08250.
- (S)-3-Hydroxybutanoyl-CoA <=> (R)-3-Hydroxybutanoyl-CoA (R03276, EC 5.1.2.3). Catalysed by 3-hydroxyacyl-CoA dehydrogenase / enoyl-CoA hydratase / 3-hydroxybutyryl-CoA epimerase: CDO87_14785, CDO87_06135, CDO87_03045.
- (R)-3-Hydroxybutanoyl-CoA <=> Acetoacetyl-CoA. (R)-3-Hydroxybutanoyl-CoA + NADP+ <=> Acetoacetyl-CoA + NADPH + H+ (R01977, EC 1.1.1.36). Catalysed by acetoacetyl-CoA reductase: CDO87_13085.
- (R)-3-Hydroxybutanoyl-CoA <=> Crotonoyl-CoA. (R)-3-Hydroxybutanoyl-CoA <=> Crotonoyl-CoA + H2O (R03027, EC 4.2.1.55). Catalysed by 3-hydroxybutyryl-CoA dehydratase: CDO87_04895, CDO87_26440.
- (R)-3-Hydroxybutanoyl-CoA <=> Poly-beta-hydroxybutyrate. n (R)-3-Hydroxybutanoyl-CoA <=> Poly-beta-hydroxybutyrate + n CoA (R04254, EC 2.3.1.304). Catalysed by poly[(R)-3-hydroxyalkanoate] polymerase subunit PhaC: CDO87_16070.
- Poly-beta-hydroxybutyrate <=> (R)-3-((R)-3-Hydroxybutanoyloxy)butanoate. Poly-beta-hydroxybutyrate + H2O <=> Poly[(R)-3-hydroxybutanoate]x + (R)-3-((R)-3-Hydroxybutanoyloxy)butanoate (R05118, EC 3.1.1.75). Catalysed by poly(3-hydroxybutyrate) depolymerase: CDO87_16075, CDO87_20500.
- 4-Hydroxybutanoic acid <=> Succinate semialdehyde. 4-Hydroxybutanoic acid + NAD+ <=> Succinate semialdehyde + NADH + H+ (R01644, EC 1.1.1.61). Catalysed by 4-hydroxybutyrate dehydrogenase: CDO87_05835.
- Maleic acid <=> Fumarate (R01087, EC 5.2.1.1). Catalysed by maleate isomerase: CDO87_06935, CDO87_00295, CDO87_22430.
- 2-Hydroxyglutarate <=> 2-Hydroxyglutaryl-CoA. Acetyl-CoA + 2-Hydroxyglutarate <=> Acetate + 2-Hydroxyglutaryl-CoA (R04000, EC 2.8.3.12). Catalysed by glutaconate CoA-transferase, subunit A: CDO87_26070, CDO87_24470; glutaconate CoA-transferase, subunit B: CDO87_26075, CDO87_24465.
- meso-2,3-Butanediol <=> (R)-Acetoin. meso-2,3-Butanediol + NAD+ <=> (R)-Acetoin + NADH + H+ (R10505, EC 1.1.1.-). Catalysed by meso-butanediol dehydrogenase / (S,S)-butanediol dehydrogenase / diacetyl reductase: CDO87_03230; meso-butanediol dehydrogenase / (S,S)-butanediol dehydrogenase / diacetyl reductase: CDO87_06275.
